Transport, Outer Membrane Porin in Corynebacterium jeikeium FDAARGOS 328
Subsystem of EMBL GEMs Corynebacterium jeikeium FDAARGOS 328, a genome-scale metabolic model of Corynebacterium jeikeium FDAARGOS 328. It holds 31 reactions.
The model file names no subsystems; reactions are grouped by the subsystem or pathway that their identifiers have in BiGG, VMH, KEGG or MetaCyc, so a group may be only a fragment of its pathway.

1. N-Acetyl-D-glucosamine transport via diffusion (extracellular to periplasm) (ACGAtex)
   N-Acetyl-D-glucosamine [extracellular space] <-> N-Acetyl-D-glucosamine [periplasm]

2. L-arginine transport via diffusion (extracellular to periplasm) (ARGtex)
   L-Arginine [extracellular space] <-> L-Arginine [periplasm]

3. Arsenite transport via diffusion (extracellular to periplasm) (ASO3tex)
   Arsenite [extracellular space] <-> Arsenite [periplasm]

4. L-aspartate transport via diffusion (extracellular to periplasm) (ASPtex)
   L-Aspartate [extracellular space] <-> L-Aspartate [periplasm]

5. Cadmium (Cd+2) transport via diffusion (extracellular to periplasm) (CD2tex)
   Cadmium [extracellular space] <-> Cadmium [periplasm]

6. Choline transport via diffusion (extracellular to periplasm) (CHLtex)
   Choline [extracellular space] <-> Choline [periplasm]

7. Chloride (Cl-1) transport via diffusion (extracellular to periplasm) (CLtex)
   Chloride [extracellular space] <-> Chloride [periplasm]

8. Cobalt (Co+2) transport via diffusion (extracellular to periplasm) (COBALT2tex)
   Co2+ [extracellular space] <-> Co2+ [periplasm]

9. Copper (Cu+2) transport via diffusion (extracellular to periplasm) (CU2tex)
   Cu2+ [extracellular space] <-> Cu2+ [periplasm]

10. Decanoate transport via diffusion (extracellular to periplasm) (DCAtex)
   Decanoate (n-C10:0) [extracellular space] <-> Decanoate (n-C10:0) [periplasm]

11. Formaldehyde transport via diffusion (extracellular to periplasm) (FALDtex)
   Formaldehyde [extracellular space] <-> Formaldehyde [periplasm]

12. Glycero-3-phosphocholine transport via diffusion (extracellular to periplasm) (G3PCtex)
   Sn-Glycero-3-phosphocholine [extracellular space] <-> Sn-Glycero-3-phosphocholine [periplasm]

13. Glycerophoglycerol transport via diffusion (extracellular to periplasm) (G3PGtex)
   Glycerophosphoglycerol [extracellular space] <-> Glycerophosphoglycerol [periplasm]

14. L-glutamine transport via diffusion (extracellular to periplasm) (GLNtex)
   L-Glutamine [extracellular space] <-> L-Glutamine [periplasm]

15. H2O transport via diffusion (extracellular to periplasm) (H2Otex)
   H2O [extracellular space] <-> H2O [periplasm]
   Genes: none (spontaneous)

16. 3-hydroxycinnamic acid transport via diffusion (extracellular to periplasm) (HCINNMtex)
   3-hydroxycinnamic acid [extracellular space] <-> 3-hydroxycinnamic acid [periplasm]

17. Mercury (Hg+2) transport via diffusion (extracellular to periplasm) (HG2tex)
   Hg2+ [extracellular space] <-> Hg2+ [periplasm]

18. L-histidine transport via diffusion (extracellular to periplasm) (HIStex)
   L-Histidine [extracellular space] <-> L-Histidine [periplasm]

19. Hexanoate transport via diffusion (extracellular to periplasm) (HXAtex)
   Hexanoate (n-C6:0) [extracellular space] <-> Hexanoate (n-C6:0) [periplasm]

20. Inositol transport via diffusion (extracellular to periplasm) (INSTtex)
   Myo-Inositol [extracellular space] <-> Myo-Inositol [periplasm]

21. Magnesium (Mg+2) transport via diffusion (extracellular to periplasm) (MG2tex)
   Magnesium [extracellular space] <-> Magnesium [periplasm]

22. Ammonia transport via diffusion (extracellular to periplasm) (NH4tex)
   Ammonium [extracellular space] <-> Ammonium [periplasm]
   Genes: none (spontaneous)

23. Nitric oxide transport via diffusion (extracellular to periplasm) (NOtex)
   Nitric oxide [extracellular space] <-> Nitric oxide [periplasm]

24. Octanoate transport via diffusion (extracellular to periplasm) (OCTAtex)
   Octanoate (n-C8:0) [extracellular space] <-> Octanoate (n-C8:0) [periplasm]

25. Phosphate transport via diffusion (extracellular to periplasm) (PItex)
   Phosphate [extracellular space] <-> Phosphate [periplasm]

26. Propionate transport via diffusion (PPAtex)
   Propionate (n-C3:0) [extracellular space] <-> Propionate (n-C3:0) [periplasm]

27. Pyridoxamine transport via diffusion (extracellular) (PYDAMtex)
   Pyridoxamine [extracellular space] <-> Pyridoxamine [periplasm]

28. Shikimate transport via diffusion (extracellular to periplasm) (SKMtex)
   Shikimate [extracellular space] <-> Shikimate [periplasm]

29. Tartrate transport via diffusion (extracellular to periplasm) (TARTRtex)
   L-tartrate [extracellular space] <-> L-tartrate [periplasm]

30. L-threonine transport via diffusion (extracellular to periplasm) (THRtex)
   L-Threonine [extracellular space] <-> L-Threonine [periplasm]

31. Uracil transport via diffusion (extracellular to periplasm) (URAtex)
   Uracil [extracellular space] <-> Uracil [periplasm]